AGORA2 Helicobacter pylori Hp P 1: Phenylpropanoid biosynthesis
Organism: Helicobacter pylori Hp P 1
4 reactions and 2 genes.
Reactions are grouped by the subsystem they have in other AGORA2 strains.

- Coniferaldehyde + H2O + NADP+ <-> Ferulate + 2 H+ + NADPH in the cytoplasm. Coniferyl aldehyde:NADP oxidoreductase, encoded by WP_000418330.1 or AYS54_RS02270.
- Coniferaldehyde + H2O + NAD+ <-> Ferulate + 2 H+ + NADH in the cytoplasm. Coniferyl aldehyde:NAD oxidoreductase, encoded by AYS54_RS02270 or WP_000418330.1.
- H2O + NADP+ + Sinapaldehyde <-> 2 H+ + NADPH + Sinapate in the cytoplasm. sinapoyl aldehyde:NADP oxidoreductase, encoded by AYS54_RS02270 or WP_000418330.1.
- H2O + NAD+ + Sinapaldehyde <-> 2 H+ + NADH + Sinapate in the cytoplasm. sinapoyl aldehyde:NAD oxidoreductase, encoded by AYS54_RS02270 or WP_000418330.1.

Genes: WP_000418330.1, AYS54_RS02270